One subsystem of phaeogem Ectocarpus sp3 FEMALE, a genome-scale metabolic model of Ectocarpus: 3 reactions and 5 genes.

- palmitoyl-CoA + H+ + L-serine -> CoA + 3-dehydrosphinganine + CO2 in the cytosol. Palmitoyl-CoA:L-serine C-palmitoyltransferase (decarboxylating), encoded by Ecto_sp3_F_contig15228_3660_1.
- 3-dehydrosphinganine + NADPH + H+ -> sphinganine + NADP+ in the cytosol. Sphinganine:NADP+ 3-oxidoreductase, encoded by (Ecto_sp3_F_contig7611_15779_1) or (Ecto_sp3_F_contig667_14731_1).
- an acyl-CoA + sphinganine -> CoA + H+ + a dihydroceramide in the cytosol. RXN-7792, encoded by (Ecto_sp3_F_contig15417_3776_1) or (Ecto_sp3_F_contig1764_4907_1).

Genes: Ecto_sp3_F_contig7611_15779_1, Ecto_sp3_F_contig667_14731_1, Ecto_sp3_F_contig15417_3776_1, Ecto_sp3_F_contig1764_4907_1, Ecto_sp3_F_contig15228_3660_1

Subsystem: ceramide de novo biosynthesis